# Biosynthesis of unsaturated fatty acids - Salmonella enterica subsp. enterica serovar Typhi P-stx-12
KEGG pathway sex01040
Organism: Salmonella enterica subsp. enterica serovar Typhi P-stx-12 (Prokaryotes > Bacteria > Enterobacteria > Salmonella)
Derived from the reference map by orthology, which does not show that the pathway is active here.
Only part of this genome's gene assignments is listed here.
Class: Metabolism > Lipid metabolism

Reactions
- Palmitoyl-CoA => Hexadecanoic acid. Palmitoyl-CoA + H2O <=> CoA + Hexadecanoic acid (R01274, EC 3.1.2.2, 3.1.2.-). Catalysed by acyl-CoA thioesterase I: STBHUCCB_24890; acyl-CoA thioesterase: STBHUCCB_17500.
